Pyruvate metabolism in Fluviicola taffensis DSM 16823
Subsystem of KBase model GCF_000194605.1, a genome-scale metabolic model of Fluviicola taffensis DSM 16823. It holds 3 reactions and 3 genes.
The model file names no subsystems; reactions are grouped by the subsystem or pathway that their identifiers have in BiGG, VMH, KEGG or MetaCyc, so a group may be only a fragment of its pathway.

- H2O + NAD + L-Lactaldehyde <-> NADH + 2 H+ + L-Lactate in the cytosol. (S)-lactaldehyde:NAD+ oxidoreductase (EC 1.2.1.-, 1.2.1.21, 1.2.1.22), encoded by FLUTA_RS06435.
- NADP + L-Malate -> NADPH + CO2 + Pyruvate in the cytosol. (S)-Malate:NADP+ oxidoreductase(oxaloacetate-decarboxylating) (EC 1.1.1.40), encoded by FLUTA_RS09185.
- (R)-S-Lactoylglutathione <-> GSH + 2-Oxopropanal in the cytosol. (R)-S-Lactoylglutathione methylglyoxal-lyase (isomerizing) (EC 4.4.1.5), encoded by FLUTA_RS07605.

Genes: FLUTA_RS06435, FLUTA_RS09185, FLUTA_RS07605